Chlorocyclohexane and chlorobenzene degradation in Listeria monocytogenes serotype 1/2a str. 99-6370
Subsystem of 1196179.3 (emmamglass/PATHGENN), a genome-scale metabolic model of Listeria monocytogenes serotype 1/2a str. 99-6370. It holds 9 reactions and 6 genes.
The model file names no subsystems; reactions are grouped by the subsystem or pathway that their identifiers have in BiGG, VMH, KEGG or MetaCyc, so a group may be only a fragment of its pathway.
Gene identifiers with a prefix, such as sphm:G432_21695, appear to be sequence matches in KEGG and can belong to other species.

reaction | equation | compartment | EC | gene rule | PMID
rxn03560_c: rxn03560 | O2 + Quinol → 4-Hydroxymuconic semialdehyde + H+ | cytosol | 1.13.11.-, 1.13.11.66 | sphm:G432_21695 | -
rxn38509_c: 4-carboxymethylenebut-2-en-4-olide lactonohydrolase | trans-4-Carboxymethylenebut-2-en-4-olide + H2O ⇌ Maleylacetate + H+ | cytosol | 3.1.1.45 | chiz:HQ393_15120 or llu:AKJ09_01258 | -
rxn38059_c: 4-Carboxymethylenebut-2-en-4-olide lactonohydrolase | 4-Carboxymethylenebut-2-en-4-olide + H2O ⇌ H+ + Maleylacetate | cytosol | 3.1.1.45 | chiz:HQ393_15120 or llu:AKJ09_01258 | -
rxn04650_c: 4-carboxymethylenebut-2-en-4-olide lactonohydrolase | 2,5-Dichloro-carboxymethylenebut-2-en-4-olide + H2O → 2,5-Dichloro-4-oxohex-2-enedioate + H+ | cytosol | 3.1.1.45 | chiz:HQ393_15120 or llu:AKJ09_01258 | -
rxn15998_c: 2,3,5-trichlorodienelactone lactonohydrolase | 2,3,5-Trichlorodienelactone + H2O → 2,3,5-Trichloromaleylacetate + H+ | cytosol | 3.1.1.45 | chiz:HQ393_15120 or llu:AKJ09_01258 | -
rxn03800_c: Protoanemonin lactonohydrolase | Protoanemonin + H2O ⇌ cis-Acetylacrylate + H+ | cytosol | 3.1.1.45 | chiz:HQ393_15120 or llu:AKJ09_01258 | -
rxn17743_c: 26DICHDIOX-RXN | 2,6-Dichlorohydroquinone + H2O + O2 ⇌ 2-Chloromaleylacetate + 2 H+ + Cl- | cytosol | 1.13.11.- | pig:EGT29_02090 | -
rxn07618_c: 3-chlorocatechol:oxygen 1,2-oxidoreductase (decyclizing) | 3-Chlorocatechol + O2 → 3-Chloro-2-hydroxymuconic semialdehyde + H+ | cytosol | 1.13.11.39 | pnp:IJ22_06970 | -
rxn03706_c: rxn03706 | 4-Chlorocatechol + O2 → 5-Chloro-2-hydroxymuconic semialdehyde + H+ | cytosol | 1.13.11.2 | lmn:LM5578_0721 | -